Pentose phosphate pathway in an organism or community that the file does not name
Subsystem of acIB-AMD-7 (joshamilton/Hamilton_acI_2017), a genome-scale metabolic model of an organism or community that the file does not name. It holds 8 reactions and 13 genes.
The model file names no subsystems; reactions are grouped by the subsystem or pathway that their identifiers have in BiGG, VMH, KEGG or MetaCyc, so a group may be only a fragment of its pathway.

1. ATP:D-ribose 5-phosphotransferase (rxn00772_c), EC 2.7.1.15
   D-Ribose ⇌ ribose-5-phosphate  (cytosol)
   Genes: acIB-AMD-7_CDS_1111 or acIB-AMD-7_CDS_1666

2. Sedoheptulose-7-phosphate:D-glyceraldehyde-3-phosphate (rxn01200_c), EC 2.2.1.1
   Glyceraldehyde3-phosphate + Sedoheptulose7-phosphate ⇌ ribose-5-phosphate + D-Xylulose5-phosphate  (cytosol)
   Genes: acIB-AMD-7_CDS_1586 or acIB-AMD-7_CDS_1634 or acIB-AMD-7_CDS_1327

3. ATP:D-ribose-5-phosphate pyrophosphotransferase (rxn00770_c), EC 2.7.6.1
   ribose-5-phosphate ⇌ PRPP  (cytosol)
   Genes: acIB-AMD-7_CDS_1849

4. Deoxyribokinase (rxn01987_c), EC 2.7.1.15
   deoxyribose-5-phosphate ⇌ Thyminose  (cytosol)
   Genes: acIB-AMD-7_CDS_1111 or acIB-AMD-7_CDS_1666

5. ATP:2-dehydro-3-deoxy-D-gluconate 6-phosphotransferase (rxn01123_c), EC 2.7.1.178, 2.7.1.45
   2-keto-3-deoxygluconate ⇌ 2-Keto-3-deoxy-6-phosphogluconate  (cytosol)
   Genes: acIB-AMD-7_CDS_1125

6. 2-dehydro-3-deoxy-D-gluconate-6-phosphate (rxn03884_c), EC 4.1.2.-, 4.1.2.14
   2-Keto-3-deoxy-6-phosphogluconate ⇌ Pyruvate + Glyceraldehyde3-phosphate  (cytosol)
   Genes: acIB-AMD-7_CDS_1124 and acIB-AMD-7_CDS_1124

7. Sedoheptulose-7-phosphate:D-glyceraldehyde-3-phosphate (rxn01333_c), EC 2.2.1.2
   Glyceraldehyde3-phosphate + Sedoheptulose7-phosphate ⇌ D-fructose-6-phosphate + D-Erythrose4-phosphate  (cytosol)
   Genes: acIB-AMD-7_CDS_1587 or acIB-AMD-7_CDS_1633

8. 2-Deoxy-D-ribose-5-phosphate acetaldehyde-lyase (rxn00784_c), EC 4.1.2.4
   deoxyribose-5-phosphate ⇌ Acetaldehyde + Glyceraldehyde3-phosphate  (cytosol)
   Genes: acIB-AMD-7_CDS_1632 or acIB-AMD-7_CDS_1492 or acIB-AMD-7_CDS_1291